Plant polysaccharide degradation in Escherichia coli 10 0833
Subsystem of AGORA2 Escherichia coli 10 0833, a genome-scale metabolic model of Escherichia coli 10 0833, version 2.01. It holds 6 reactions and 5 genes.

1. UDP-apiose:apigenin 7-O-beta-D-glucoside 2-O-beta-D-apiofuranosyltransferase (ABGAFT)
   Apigenin 7-O-beta-D-glucoside + UDP-apiose <-> Apigenin 7-O-[beta-D-apiosyl-(1->2)-beta-D-glucoside] + H+ + UDP  (cytosol)
   Genes: BD51_RS22355

2. ATP:L-arabinose 1-phosphotransferase (ARABPT)
   L-arabinose + ATP <-> ADP + beta-L-Arabinose 1-phosphate  (cytosol)
   Genes: BD51_RS01765 or WP_000144081.1

3. a-galactosidase (melibiose) (GALS3), EC 3.2.1.22
   H2O + Melibiose -> D-Galactose + D-glucose  (cytosol)
   Genes: BD51_RS00585
   MetaNetX MNXR93706

4. a-galactosidase (stachyose) (STYSGH), EC 3.2.1.22
   H2O + Stachyose <-> D-Galactose + Raffinose  (cytosol)
   Genes: BD51_RS00585
   MetaNetX MNXR35877

5. Raffinose galactohydrolase (RAFGH), EC 3.2.1.22
   H2O + Raffinose -> D-Galactose + Sucrose  (cytosol)
   Genes: BD51_RS00585
   MetaNetX MNXR32322

6. Vicianin hydrolase (VCNH)
   Benzaldehyde cyanohydrin + Vicianose <-> H2O + (R)-Vicianin  (cytosol)
   Genes: BD51_RS02825

Genes: BD51_RS22355, BD51_RS01765, WP_000144081.1, BD51_RS00585, BD51_RS02825